AGORA2 Bradyrhizobium japonicum USDA 6: Aminobenzoate degradation
Organism: Bradyrhizobium japonicum USDA 6
3 reactions and 4 genes.

reaction | equation | compartment | EC | gene rule | PMID
4HBZCL: 4 hydroxybenzoate carboxy lyase phenol forming | 4-hydroxybenzoate + H+ <-> CO2 + Phenol | cytosol | - | g.23376.CDS.6642 | -
4NTPPH2: 4-Nitrophenyl phosphate phosphohydrolase | 4-nitrophenyl phosphate(2-) + H2O -> H+ + phosphate + 4-Hydroxynitrobenzene, p-Nitrophenol | cytosol | 3.1.3.1, 3.1.3.2, 3.1.3.41 | g.23376.CDS.817 or g.23376.CDS.890 | -
BZAMAH: Acylamide aminohydrolase | Benzamide + H2O -> benzoate + Ammonium | cytosol | 3.5.1.4 | g.23376.CDS.1551 | -